Cell Envelope Biosynthesis in an organism that the file does not name
Subsystem of OptFlux repository model iCG230, a genome-scale metabolic model of an organism that the file does not name. It holds 21 reactions and 18 genes.

reaction | equation | compartment | EC | gene rule | PMID
ALAALAr: D-alanine-D-alanine ligase | 2 D-Alanine_C3H7NO2 + ATP_C10H12N5O13P3 => ADP_C10H12N5O10P2 + D-Alanyl-D-alanine_C6H12N2O3 + H+_H + Phosphate_HO4P | cytosol | 6.3.2.4 | BPLAN_509 | 19880743
UGMDDS: UDP-N-acetylmuramoyl-L-alanyl-D-glutamyl-meso-2,6-diaminopimeloyl-D-alanyl-D-alanine synthetase | D-Alanyl-D-alanine_C6H12N2O3 + ATP_C10H12N5O13P3 + UDP-N-acetylmuramoyl-L-alanyl-D-gamma-glutamyl-meso-2,6-diaminopimelate_C35H51N7O26P2 => ADP_C10H12N5O10P2 + H+_H + Phosphate_HO4P + UDP-N-acetylmuramoyl-L-alanyl-D-glutamyl-meso-2,6-diaminopimeloyl-D-alanyl-D-alanine_C41H61N9O28P2 | cytosol | 6.3.2.15 | BPLAN_535 | 19880743
UAGDP: UDP-N-acetylglucosamine diphosphorylase | N-Acetyl-D-glucosamine 1-phosphate_C8H14NO9P + H+_H + UTP_C9H11N2O15P3 => Diphosphate_HO7P2 + UDP-N-acetyl-D-glucosamine_C17H25N3O17P2 | cytosol | 2.7.7.23 | BPLAN_036 | 19880743
UAGAAT: UDP-N-acetylglucosamine acyltransferase | (R)-3-Hydroxytetradecanoyl-[acyl-carrier protein]_C25H47N2O9PRS + UDP-N-acetyl-D-glucosamine_C17H25N3O17P2 <=> acyl carrier protein_C11H21N2O7PRS + UDP-3-O-(3-hydroxytetradecanoyl)-N-acetylglucosamine_C31H51N3O19P2 | cytosol | 2.3.1.129 | - | -
UHGADA: UDP-3-O-acetylglucosamine deacetylase | H2O_H2O + UDP-3-O-(3-hydroxytetradecanoyl)-N-acetylglucosamine_C31H51N3O19P2 => Acetate_C2H3O2 + UDP-3-O-(3-hydroxytetradecanoyl)-D-glucosamine_C29H50N3O18P2 | cytosol | 3.5.1.108 | BPLAN_596 | 19880743
UAGCVT: UDP-N-acetylglucosamine 1-carboxyvinyltransferase | Phosphoenolpyruvate_C3H2O6P + UDP-N-acetyl-D-glucosamine_C17H25N3O17P2 => Phosphate_HO4P + UDP-N-acetyl-3-O-(1-carboxyvinyl)-D-glucosamine_C20H26N3O19P2 | cytosol | 2.5.1.7 | BPLAN_499 | 19880743
UAPGR: UDP-N-acetylenolpyruvoylglucosamine reductase | H+_H + Nicotinamide adenine dinucleotide phosphate - reduced_C21H26N7O17P3 + UDP-N-acetyl-3-O-(1-carboxyvinyl)-D-glucosamine_C20H26N3O19P2 => Nicotinamide adenine dinucleotide phosphate_C21H25N7O17P3 + UDP-N-acetylmuramate_C20H28N3O19P2 | cytosol | 1.1.1.158 | BPLAN_266 | 19880743
UAMAS: UDP-N-acetylmuramoyl-L-alanine synthetase | L-Alanine_C3H7NO2 + ATP_C10H12N5O13P3 + UDP-N-acetylmuramate_C20H28N3O19P2 => ADP_C10H12N5O10P2 + H+_H + Phosphate_HO4P + UDP-N-acetylmuramoyl-L-alanine_C23H33N4O20P2 | cytosol | 6.3.2.8 | BPLAN_257 | 19880743
UAMAGS: UDP-N-acetylmuramoyl-L-alanyl-D-glutamate synthetase | ATP_C10H12N5O13P3 + D-Glutamate_C5H8NO4 + UDP-N-acetylmuramoyl-L-alanine_C23H33N4O20P2 => ADP_C10H12N5O10P2 + H+_H + Phosphate_HO4P + UDP-N-acetylmuramoyl-L-alanyl-D-glutamate_C28H39N5O23P2 | cytosol | 6.3.2.9 | BPLAN_254 | 19880743
UAAGDS: UDP-N-acetylmuramoyl-L-alanyl-D-glutamyl-meso-2,6-diaminopimelate synthetase | meso-2,6-Diaminoheptanedioate_C7H14N2O4 + ATP_C10H12N5O13P3 + UDP-N-acetylmuramoyl-L-alanyl-D-glutamate_C28H39N5O23P2 => ADP_C10H12N5O10P2 + H+_H + Phosphate_HO4P + UDP-N-acetylmuramoyl-L-alanyl-D-gamma-glutamyl-meso-2,6-diaminopimelate_C35H51N7O26P2 | cytosol | 6.3.2.13 | BPLAN_252 | 19880743
UAGPT3: UDP-N-acetylglucosamine-N-acetylmuramyl-(pentapeptide)pyrophosphoryl-undecaprenol N-acetylglucosamine transferase | UDP-N-acetyl-D-glucosamine_C17H25N3O17P2 + Undecaprenyl-diphospho-N-acetylmuramoyl-L-alanyl-D-glutamyl-meso-2,6-diaminopimeloyl-D-alanyl-D-alanine_C87H139N7O23P2 => H+_H + Undecaprenyl-diphospho-N-acetylmuramoyl-(N-acetylglucosamine)-L-ala-D-glu-meso-2,6-diaminopimeloyl-D-ala-D-ala_C95H152N8O28P2 + UDP_C9H11N2O12P2 | cytosol | 2.4.1.227 | BPLAN_256 | 19880743
PPTGS_Pam: Peptidoglycan subunit synthesis | Undecaprenyl-diphospho-N-acetylmuramoyl-(N-acetylglucosamine)-L-ala-D-glu-meso-2,6-diaminopimeloyl-D-ala-D-ala_C95H152N8O28P2 => H+_H + Peptidoglycan subunit of Blattabacterium Periplaneta americana_C40H62N8O21 + Undecaprenyl diphosphate_C55H89O7P2 | cytosol | - | BPLAN_356 | 19880743
UDCPDP: undecaprenyl-diphosphatase | H2O_H2O + Undecaprenyl diphosphate_C55H89O7P2 => H+_H + Phosphate_HO4P + Undecaprenyl phosphate_C55H89O4P | cytosol | 3.6.1.27 | BPLAN_278 | 19880743
PAPPT3: phospho-N-acetylmuramoyl-pentapeptide-transferase (meso-2,6-diaminopimelate) | Undecaprenyl phosphate_C55H89O4P + UDP-N-acetylmuramoyl-L-alanyl-D-glutamyl-meso-2,6-diaminopimeloyl-D-alanyl-D-alanine_C41H61N9O28P2 => Undecaprenyl-diphospho-N-acetylmuramoyl-L-alanyl-D-glutamyl-meso-2,6-diaminopimeloyl-D-alanyl-D-alanine_C87H139N7O23P2 + UMP_C9H11N2O9P | cytosol | 2.7.8.13 | BPLAN_253 | 19880743
G1PACT: glucosamine-1-phosphate N-acetyltransferase | Acetyl-CoA_C23H34N7O17P3S + D-Glucosamine 1-phosphate_C6H13NO8P => N-Acetyl-D-glucosamine 1-phosphate_C8H14NO9P + Coenzyme A_C21H32N7O16P3S + H+_H | cytosol | 2.3.1.157 | BPLAN_036 | 19880743
GF6PTA: glutamine-fructose-6-phosphate transaminase | D-Fructose 6-phosphate_C6H11O9P + L-Glutamine_C5H10N2O3 => D-Glucosamine 6-phosphate_C6H13NO8P + L-Glutamate_C5H8NO4 | cytosol | 2.6.1.16 | BPLAN_351 | 19880743
PGAMT: phosphoglucosamine mutase | D-Glucosamine 1-phosphate_C6H13NO8P <=> D-Glucosamine 6-phosphate_C6H13NO8P | cytosol | 5.4.2.10 | BPLAN_476 | 19880743
GLUR: glutamate racemase | D-Glutamate_C5H8NO4 <=> L-Glutamate_C5H8NO4 | cytosol | 5.1.1.3 | BPLAN_231 | 19880743
MEVK1x: _mevalonate kinase | ATP_C10H12N5O13P3 + (R)-mevalonate_C6H11O4 => ADP_C10H12N5O10P2 + Mevalonate-5-phosphate + 2 H+_H | cytosol | 2.7.1.36 | BPLAN_549 | 19880743
PMEVKx: phosphomevalonate kinase | Mevalonate-5-phosphate + ATP_C10H12N5O13P3 => (R)-5-Diphosphomevalonate_C6H10O10P2 + ADP_C10H12N5O10P2 | cytosol | 2.7.4.2 | BPLAN_549 | 19880743
DPMVDx: diphosphomevalonate decarboxylase | (R)-5-Diphosphomevalonate_C6H10O10P2 + ATP_C10H12N5O13P3 => ADP_C10H12N5O10P2 + CO2_CO2 + Isopentenyl diphosphate_C5H9O7P2 + Phosphate_HO4P | cytosol | 4.1.1.33 | BPLAN_283 | 19880743

Genes: BPLAN_509, BPLAN_283, BPLAN_036, BPLAN_351, BPLAN_231, BPLAN_549, BPLAN_253, BPLAN_476, BPLAN_356, BPLAN_252, BPLAN_499, BPLAN_256, BPLAN_254, BPLAN_257, BPLAN_266, BPLAN_278, BPLAN_535, BPLAN_596